One subsystem of BiGGr 562_53992, a genome-scale metabolic model of Escherichia coli (genome 562.53992): 38 reactions and 40 genes.
The model file names no subsystems; reactions are grouped by the subsystem or pathway that their identifiers have in BiGG, VMH, KEGG or MetaCyc, so a group may be only a fragment of its pathway.

- N(2)-acetyl-L-ornithine + water -> acetate + L-ornithinium(1+) in the cytosol. acetylornithine deacetylase (EC 3.5.1.14, 3.5.1.16), encoded by MKKCJAIF_02172. Rhea 15941.
- carbamoyl phosphate(2-) + L-ornithinium(1+) <-> L-citrulline + hydron + hydrogenphosphate in the cytosol. ornithine carbamoyltransferase, encoded by MKKCJAIF_02497 or MKKCJAIF_02497. Rhea 19513.
- L-aspartate(1-) + ATP(4-) + L-citrulline -> adenosine 5'-monophosphate(2-) + (N(omega)-L-arginino)succinate(1-) + hydron + diphosphate(3-) in the cytosol. argininosuccinate synthase (EC 6.3.4.5), encoded by MKKCJAIF_01297. Rhea 10932.
- (N(omega)-L-arginino)succinate(1-) <-> L-argininium(1+) + fumarate(2-) in the cytosol. argininosuccinate lyase (EC 4.3.2.1), encoded by MKKCJAIF_02175. Rhea 24020.
- L-argininium(1+) + hydron -> agmatinium(2+) + carbon dioxide in the cytosol. arginine decarboxylase (EC 4.1.1.19), encoded by MKKCJAIF_02361. Rhea 17641.
- agmatinium(2+) + water -> 1,4-butanediammonium + carbamimidic acid in the cytosol. agmatinase (EC 3.5.3.11), encoded by MKKCJAIF_01068. Rhea 13929.
- 2-oxoglutarate(2-) + 1,4-butanediammonium -> 4-ammoniobutanal + L-glutamate(1-) in the cytosol. Putrescine Transaminase (EC 2.6.1.29, 2.6.1.82), encoded by MKKCJAIF_01199. Rhea 23816.
- 4-ammoniobutanal + water + NAD(1-) -> gamma-aminobutyric acid + 2 hydron + NADH(2-) in the cytosol. Aminobutyraldehyde dehydrogenase (EC 1.2.1.-, 1.2.1.19, 1.2.1.3), encoded by MKKCJAIF_04486. Rhea 19105.
- gamma-aminobutyric acid + 2-oxoglutarate(2-) -> L-glutamate(1-) + 4-oxobutanoate in the cytosol. 4-aminobutyrate transaminase (EC 2.6.1.19), encoded by MKKCJAIF_00763 or MKKCJAIF_04386. Rhea 23352.
- N(2)-acetyl-L-ornithine + 2-oxoglutarate(2-) <-> 2-acetamido-5-oxopentanoate + L-glutamate(1-) in the cytosol. acetylornithine transaminase (EC 2.6.1.11), encoded by MKKCJAIF_04948 or MKKCJAIF_01470 or MKKCJAIF_00763 or MKKCJAIF_04386. Rhea 18049.
- 2-acetamido-5-oxopentanoate + NADP(3-) + hydrogenphosphate <-> N-acetyl-L-gamma-glutamyl phosphate(3-) + hydron + NADPH(4-) in the cytosol. N-acetyl-g-glutamyl-phosphate reductase (EC 1.2.1.38), encoded by MKKCJAIF_02173. Rhea 21588.
- L-gamma-glutamyl phosphate(2-) + hydron + NADPH(4-) -> L-glutamic 5-semialdehyde zwitterion + NADP(3-) + hydrogenphosphate in the cytosol. glutamate-5-semialdehyde dehydrogenase (EC 1.2.1.41), encoded by MKKCJAIF_02902. Rhea 19541.
- L-glutamic 5-semialdehyde zwitterion -> (S)-1-pyrroline-5-carboxylate + water + hydron in the cytosol. L-glutamate 5-semialdehyde dehydratase (spontaneous), encoded by GAP. Rhea 28234.
- (S)-S-adenosyl-L-methionine + hydron -> S-adenosylmethioninaminium + carbon dioxide in the cytosol. adenosylmethionine decarboxylase (EC 4.1.1.50), encoded by MKKCJAIF_02750.
- S-adenosylmethioninaminium + 1,4-butanediammonium -> 5'-S-methyl-5'-thioadenosine + hydron + spermidine(3+) in the cytosol. spermidine synthase (EC 2.5.1.16), encoded by MKKCJAIF_02751. Rhea 12721.
- 5'-S-methyl-5'-thioadenosine + water -> S-methyl-5-thio-D-ribofuranose + adenine in the cytosol. methylthioadenosine nucleosidase (EC 3.2.2.16, 3.2.2.9), encoded by MKKCJAIF_02789. Rhea 13617.
- (S)-1-pyrroline-5-carboxylate + 2 hydron + NADPH(4-) -> NADP(3-) + L-proline in the cytosol. pyrroline-5-carboxylate reductase (EC 1.5.1.2), encoded by MKKCJAIF_03067. Rhea 14109.
- water + NADP(3-) + 4-oxobutanoate -> 2 hydron + NADPH(4-) + succinate(2-) in the cytosol. succinate-semialdehyde dehydrogenase (NADP) (EC 1.2.1.16, 1.2.1.79), encoded by MKKCJAIF_04576 or MKKCJAIF_00762. Rhea 13213.
- 2 water + 2 hydron + N(2)-(3-carboxylatopropionyl)-L-arginine(1-) -> carbon dioxide + 2 ammonium + N(2)-succinyl-L-ornithinate(1-) in the cytosol. Succinylarginine dihydrolase (EC 3.5.3.23), encoded by MKKCJAIF_04945. Rhea 19533.
- 2-oxoglutarate(2-) + N(2)-succinyl-L-ornithinate(1-) -> L-glutamate(1-) + N-succinyl-L-glutamic 5-semialdehyde(2-) in the cytosol. Succinylornithine transaminase (EC 2.6.1.81), encoded by MKKCJAIF_04948. Rhea 16953.
- ATP(4-) + L-glutamate(1-) -> ADP(3-) + L-gamma-glutamyl phosphate(2-) in the cytosol. glutamate 5-kinase (EC 2.7.2.11), encoded by MKKCJAIF_02901. Rhea 14877.
- acetyl-CoA(4-) + L-glutamate(1-) -> N-acetyl-L-glutamate(2-) + coenzyme A(4-) + hydron in the cytosol. N-acetylglutamate synthase (EC 2.3.1.1), encoded by MKKCJAIF_00926. Rhea 24292.
- N-acetyl-L-glutamate(2-) + ATP(4-) -> N-acetyl-L-gamma-glutamyl phosphate(3-) + ADP(3-) in the cytosol. acetylglutamate kinase (EC 2.7.2.8), encoded by MKKCJAIF_02174. Rhea 14629.
- hydron + L-ornithinium(1+) -> carbon dioxide + 1,4-butanediammonium in the cytosol. Ornithine Decarboxylase (EC 4.1.1.17), encoded by MKKCJAIF_01095 or MKKCJAIF_03361. Rhea 22964.
- water + NAD(1-) + N-succinyl-L-glutamic 5-semialdehyde(2-) -> 2 hydron + NADH(2-) + N-(3-carboxylatopropanoyl)-L-glutamate(3-) in the cytosol. Succinylglutamic semialdehyde dehydrogenase (EC 1.2.1.71), encoded by MKKCJAIF_04946. Rhea 10812.
- water + N-(3-carboxylatopropanoyl)-L-glutamate(3-) -> L-glutamate(1-) + succinate(2-) in the cytosol. Succinylglutamate desuccinylase (EC 3.5.1.96), encoded by MKKCJAIF_04944. Rhea 15169.
- L-proline + ubiquinone-8 -> (S)-1-pyrroline-5-carboxylate + hydron + ubiquinol-8 in the cytosol. Proline dehydrogenase (q8), encoded by MKKCJAIF_03807.
- (S)-1-pyrroline-5-carboxylate + 2 water + NAD(1-) -> L-glutamate(1-) + hydron + NADH(2-) in the cytosol. 1-pyrroline-5-carboxylate dehydrogenase (EC 1.2.1.88, 1.5.1.12), encoded by MKKCJAIF_03807. Rhea 16417.
- ATP(4-) + glutathionate(1-) + spermidine(3+) -> ADP(3-) + glutathionylspermidinium(2+) + hydron + hydrogenphosphate in the cytosol. Glutathionylspermidine synthetase (EC 6.3.1.8, 6.3.1.9), encoded by MKKCJAIF_01120. Rhea 21272.
- glutathionylspermidinium(2+) + water -> glutathionate(1-) + spermidine(3+) in the cytosol. Glutathionylspermidine amidase (EC 3.5.1.-, 3.5.1.78), encoded by MKKCJAIF_01120. Rhea 17173.
- acetyl-CoA(4-) + spermidine(3+) -> N(1)-acetylspermidinium(2+) + coenzyme A(4-) + hydron in the cytosol. Spermidine acetyltransferase (EC 2.3.1.57), encoded by MKKCJAIF_04728. Rhea 28150.
- acetyl-CoA(4-) + spermidine(3+) -> coenzyme A(4-) + hydron + N(8)-acetylspermidinium(2+) in the cytosol. Spermidine acetyltransferase (N8) (EC 2.3.1.57, 2.6.1.29), encoded by MKKCJAIF_04728. Rhea 28270.
- cadaverine(2+) + S-adenosylmethioninaminium -> 5'-S-methyl-5'-thioadenosine + hydron + aminopropylcadaverine(3+) in the cytosol. aminopropylcadaverine synthase (EC 2.5.1, 2.5.1.16), encoded by MKKCJAIF_02751. Rhea 33387.
- water + NAD(1-) + 4-oxobutanoate -> 2 hydron + NADH(2-) + succinate(2-) in the cytosol. succinate-semialdehyde dehydrogenase (NAD) (EC 1.2.1.16, 1.2.1.24), encoded by MKKCJAIF_04576. Rhea 13217.
- L-argininium(1+) + succinyl-CoA(5-) -> coenzyme A(4-) + hydron + N(2)-(3-carboxylatopropionyl)-L-arginine(1-) in the cytosol. Arginine succinyltransferase (EC 2.3.1.109), encoded by MKKCJAIF_04947. Rhea 15185.
- 2 ATP(4-) + L-glutamine + water + hydrogencarbonate -> 2 ADP(3-) + carbamoyl phosphate(2-) + L-glutamate(1-) + 2 hydron + hydrogenphosphate in the cytosol. carbamoyl-phosphate synthase (glutamine-hydrolysing) (EC 6.3.5.5), encoded by MKKCJAIF_02663 and MKKCJAIF_02664. Rhea 18633.
- L-argininium(1+) + hydron -> agmatinium(2+) + carbon dioxide in the periplasm. arginine decarboxylase (EC 4.1.1.19), encoded by MKKCJAIF_01070. Rhea 17641.
- water + L-prolinylglycine zwitterion -> glycine + L-proline in the cytosol. aminopeptidase (pro-gly), encoded by MKKCJAIF_00625 or MKKCJAIF_03659 or MKKCJAIF_02503 or MKKCJAIF_02896. Rhea 28799.

Genes: MKKCJAIF_02902, MKKCJAIF_01199, MKKCJAIF_00763, MKKCJAIF_04386, MKKCJAIF_04576, MKKCJAIF_02750, MKKCJAIF_01068, MKKCJAIF_02361, MKKCJAIF_01297, MKKCJAIF_02173, MKKCJAIF_02751, MKKCJAIF_02172, MKKCJAIF_04947, MKKCJAIF_04944, MKKCJAIF_01120, MKKCJAIF_03807, MKKCJAIF_04728, MKKCJAIF_03067, MKKCJAIF_02497, MKKCJAIF_04948, MKKCJAIF_04946, MKKCJAIF_01470, MKKCJAIF_02175, MKKCJAIF_02663, MKKCJAIF_02664, MKKCJAIF_02901, MKKCJAIF_00762, MKKCJAIF_01070, MKKCJAIF_02174, MKKCJAIF_04945, MKKCJAIF_04486, MKKCJAIF_02789, MKKCJAIF_00926, MKKCJAIF_01095, MKKCJAIF_03361, MKKCJAIF_00625, MKKCJAIF_03659, MKKCJAIF_02503, MKKCJAIF_02896, GAP

Subsystem: Arginine and proline metabolism